Polycyclic aromatic hydrocarbon degradation in Pseudomonas aeruginosa
Subsystem of Pseudomonas_aeruginosa_F63912_SEED_model (liaochen1988/Source_code_for_Pseudomonas_Metabolomics_Paper), a genome-scale metabolic model of Pseudomonas aeruginosa. It holds 3 reactions and 2 genes.
The model file names no subsystems; reactions are grouped by the subsystem or pathway that their identifiers have in BiGG, VMH, KEGG or MetaCyc, so a group may be only a fragment of its pathway.

- H2O + NAD + 1-Hydroxy-2-naphthaldehyde ⇌ NADH + 2 H+ + 1-Hydroxy-2-naphthoate in the cytosol_0. rxn03921 (EC 1.2.1.-), encoded by fig|287.6618.peg.1940.
- NADH + O2 + H+ + Terephthalate ⇌ NAD + Terephthalate-1,2-cis-dihydrodiol in the cytosol_0. benzene 1 4 dicarboxylate NADH oxygen oxidoreductase 1 2 hydroxylating (EC 1.14.12.15), encoded by fig|287.6618.peg.2501.
- H2O + NAD + o-Formylbenzoic acid ⇌ NADH + 2 H+ + Phthalate in the cytosol_0. 2 formylbenzoate NAD oxidoreductase (EC 1.2.1.78), encoded by fig|287.6618.peg.1940.